A KEGG organism pathway
Organism: Sphingobium indicum B90A (Prokaryotes > Bacteria > Alphaproteobacteria > Sphingobium)
The steps and any description are KEGG's general ones. This genome's genes are matched to them by orthology.

Reaction sequence 1
Step 1: L-Aspartate => 4-Phospho-L-aspartate. ATP + L-Aspartate <=> ADP + 4-Phospho-L-aspartate (R00480, EC 2.7.2.4). Catalysed by aspartate kinase: SIDU_02600.
Step 2: 4-Phospho-L-aspartate => L-Aspartate 4-semialdehyde. L-Aspartate 4-semialdehyde + Orthophosphate + NADP+ <=> 4-Phospho-L-aspartate + NADPH + H+ (R02291, EC 1.2.1.11). Catalysed by aspartate-semialdehyde dehydrogenase: SIDU_06180.
Step 3: L-Aspartate 4-semialdehyde <=> L-Homoserine. L-Homoserine + NAD+ <=> L-Aspartate 4-semialdehyde + NADH + H+ (R01773, EC 1.1.1.3). Catalysed by homoserine dehydrogenase: SIDU_10145. Alternatively: L-Homoserine + NADP+ <=> L-Aspartate 4-semialdehyde + NADPH + H+ (R01775, EC 1.1.1.3). Catalysed by homoserine dehydrogenase: SIDU_10145.
Step 4: L-Homoserine => O-Phospho-L-homoserine. ATP + L-Homoserine <=> ADP + O-Phospho-L-homoserine (R01771, EC 2.7.1.39). Catalysed by homoserine kinase type II: SIDU_00760.
Step 5: O-Phospho-L-homoserine => L-Threonine. O-Phospho-L-homoserine + H2O <=> L-Threonine + Orthophosphate (R01466, EC 4.2.3.1). Catalysed by threonine synthase: SIDU_10390.

Reaction sequence 2
Step 1: 3-Phospho-D-glycerate <=> 3-Phosphonooxypyruvate. 3-Phospho-D-glycerate + NAD+ <=> 3-Phosphonooxypyruvate + NADH + H+ (R01513, EC 1.1.1.95). Catalysed by D-3-phosphoglycerate dehydrogenase / 2-oxoglutarate reductase: SIDU_17030.
Step 2: 3-Phosphonooxypyruvate <=> O-Phospho-L-serine. O-Phospho-L-serine + 2-Oxoglutarate <=> 3-Phosphonooxypyruvate + L-Glutamate (R04173, EC 2.6.1.52). Catalysed by phosphoserine aminotransferase: SIDU_17025.
Step 3: O-Phospho-L-serine => L-Serine. O-Phospho-L-serine + H2O <=> L-Serine + Orthophosphate (R00582, EC 3.1.3.3). Catalysed by phosphoserine phosphatase: SIDU_07260.

Reaction sequence 3
Step 1: Glycine + Lipoylprotein <=> [Protein]-S8-aminomethyldihydrolipoyllysine + CO2 (R03425, EC 1.4.4.2). Catalysed by glycine cleavage system P protein (glycine dehydrogenase) subunit 1: SIDU_00945; glycine cleavage system P protein (glycine dehydrogenase) subunit 2: SIDU_00950.
Step 2: [Protein]-S8-aminomethyldihydrolipoyllysine + Tetrahydrofolate <=> Dihydrolipoylprotein + 5,10-Methylenetetrahydrofolate + Ammonia (R04125, EC 2.1.2.10). Catalysed by glycine cleavage system T protein (aminomethyltransferase): SIDU_00935.
Step 3: Dihydrolipoylprotein => Lipoylprotein. Dihydrolipoylprotein + NAD+ <=> Lipoylprotein + NADH + H+ (R03815, EC 1.8.1.4). Catalysed by dihydrolipoyl dehydrogenase: SIDU_02865, SIDU_05045.
Step 4: From the substrate of step 2: Glycine + Tetrahydrofolate => Ammonia + 5,10-Methylenetetrahydrofolate. Glycine + Tetrahydrofolate + NAD+ <=> 5,10-Methylenetetrahydrofolate + Ammonia + CO2 + NADH + H+ (R01221, EC 1.4.1.27). Catalysed by glycine cleavage system P protein (glycine dehydrogenase) subunit 1: SIDU_00945; glycine cleavage system P protein (glycine dehydrogenase) subunit 2: SIDU_00950; dihydrolipoyl dehydrogenase: SIDU_02865, SIDU_05045; glycine cleavage system T protein (aminomethyltransferase): SIDU_00935; glycine cleavage system H protein: SIDU_00940.

Further reactions
Glycine <=> L-Serine. 5,10-Methylenetetrahydrofolate + Glycine + H2O <=> Tetrahydrofolate + L-Serine (R00945, EC 2.1.2.1). Catalysed by glycine hydroxymethyltransferase: glyA (SIDU_04465).
L-Serine => Pyruvate. L-Serine <=> Pyruvate + Ammonia (R00220, EC 4.3.1.17, 4.3.1.19). Catalysed by L-serine dehydratase: SIDU_07890; threonine dehydratase: SIDU_07005.
L-Threonine <=> Glycine. L-Threonine <=> Glycine + Acetaldehyde (R00751, EC 4.1.2.48). Catalysed by threonine aldolase: SIDU_16340.
Glycine => 5-Aminolevulinate. Succinyl-CoA + Glycine <=> 5-Aminolevulinate + CoA + CO2 (R00830, EC 2.3.1.37). Catalysed by 5-aminolevulinate synthase: SIDU_05745.
Glycine <=> L-Allothreonine. L-Allothreonine <=> Glycine + Acetaldehyde (R06171, EC 4.1.2.48). Catalysed by threonine aldolase: SIDU_16340.
L-Threonine => 2-Oxobutanoate. L-Threonine <=> 2-Oxobutanoate + Ammonia (R00996, EC 4.3.1.19). Catalysed by threonine dehydratase: SIDU_07005.
L-Serine <=> D-Serine (R00589, EC 5.1.1.10). Catalysed by amino-acid racemase: SIDU_09385.
L-Serine => Phosphatidylserine. CDP-diacylglycerol + L-Serine <=> CMP + Phosphatidylserine (R01800, EC 2.7.8.8). Catalysed by CDP-diacylglycerol---serine O-phosphatidyltransferase: SIDU_02915.
L-Serine => L-Tryptophan. L-Serine + Indoleglycerol phosphate <=> L-Tryptophan + D-Glyceraldehyde 3-phosphate + H2O (R02722, EC 4.2.1.20). Catalysed by tryptophan synthase alpha chain: trpA (SIDU_04680); tryptophan synthase beta chain: SIDU_04685.
D-Glycerate => 3-Phospho-D-glycerate. ATP + D-Glycerate <=> ADP + 3-Phospho-D-glycerate (R01514, EC 2.7.1.31). Catalysed by D-glycerate 3-kinase: SIDU_00375.
2-Phospho-D-glycerate <=> 3-Phospho-D-glycerate (R01518, EC 5.4.2.11). Catalysed by 2,3-bisphosphoglycerate-dependent phosphoglycerate mutase: gpmA (SIDU_03910); 2,3-bisphosphoglycerate-dependent phosphoglycerate mutase: SIDU_12840.

The pathway described above: Glycine, serine and threonine metabolism - Sphingobium indicum B90A
KEGG pathway sinb00260
Class: Metabolism > Amino acid metabolism

Modules complete in this genome
Serine biosynthesis, glycerate-3P => serine (M00020)
Threonine biosynthesis, aspartate => homoserine => threonine (M00018)
Glycine cleavage system (M00621)
